# Metabolic pathways - Richelia sinica (part 3 of 7)
KEGG pathway rsin01100
Organism: Richelia sinica (Prokaryotes > Bacteria > Cyanobacteriota > Richelia)
Projected from a reference pathway through KEGG orthologs, so not all of it need apply to this organism.
Only part of this genome's gene assignments is listed here.

dTDP-L-Rha biosynthesis, Glc-1P => dTDP-L-Rha (module M00793, complete in this genome):
(3) dTDP-4-oxo-6-deoxy-D-glucose <=> dTDP-4-dehydro-beta-L-rhamnose (R06514, EC 5.1.3.13). Catalysed by dTDP-4-dehydrorhamnose 3,5-epimerase: B6N60_00183, B6N60_02292.
(4) dTDP-4-dehydro-beta-L-rhamnose <=> dTDP-L-rhamnose. dTDP-L-rhamnose + NADP+ <=> dTDP-4-dehydro-beta-L-rhamnose + NADPH + H+ (R02777, EC 1.1.1.133). Catalysed by dTDP-4-dehydrorhamnose reductase: B6N60_00184, B6N60_01891.

Glycogen biosynthesis, glucose-1P => glycogen/starch (module M00854, complete in this genome):
(1) D-Glucose 1-phosphate <=> UDP-glucose. UTP + D-Glucose 1-phosphate <=> Diphosphate + UDP-glucose (R00289, EC 2.7.7.9). Catalysed by UTP--glucose-1-phosphate uridylyltransferase: B6N60_00869; UTP---glucose-1-phosphate uridylyltransferase: B6N60_02594.
(2) UDP-glucose <=> Amylose. Reaction R00292.
(3) From the substrate of step 1: D-Glucose 1-phosphate <=> ADP-glucose. ATP + D-Glucose 1-phosphate <=> Diphosphate + ADP-glucose (R00948, EC 2.7.7.27). Catalysed by glucose-1-phosphate adenylyltransferase: B6N60_02566.
(4) ADP-glucose <=> Amylose. ADP-glucose + Amylose <=> ADP + Amylose (R02421, EC 2.4.1.21). Catalysed by starch synthase: B6N60_01530.
(5) Amylose <=> Starch (R02110, EC 2.4.1.18). Catalysed by 1,4-alpha-glucan branching enzyme: B6N60_03367; 1,4-alpha-glucan branching enzyme: B6N60_03238.

Lipoic acid biosynthesis, plants and bacteria, octanoyl-ACP => dihydrolipoyl-E2/H (module M00881, complete in this genome):
(1) Octanoyl-[acp] <=> [Lipoyl-carrier protein E2]-N6-octanoyl-L-lysine. Octanoyl-[acp] + Lipoyl-carrier protein E2 <=> [Lipoyl-carrier protein E2]-N6-octanoyl-L-lysine + Acyl-carrier protein (R12427, EC 2.3.1.181). Catalysed by lipoyl(octanoyl) transferase: B6N60_03182.
(2) [Lipoyl-carrier protein E2]-N6-octanoyl-L-lysine <=> Enzyme N6-(dihydrolipoyl)lysine. [Lipoyl-carrier protein E2]-N6-octanoyl-L-lysine + [Fe-S] cluster scaffold protein carrying a [4Fe-4S]2+ cluster + 2 S-Adenosyl-L-methionine + 2 Reduced [2Fe-2S] ferredoxin + 8 H+ <=> Enzyme N6-(dihydrolipoyl)lysine + [Fe-S] cluster scaffold protein + 2 Hydrogen sulfide + 4 Fe2+ + 2 L-Methionine + 2 5'-Deoxyadenosine + 2 Oxidized [2Fe-2S] ferredoxin (R12423, EC 2.8.1.8). Catalysed by lipoyl synthase: B6N60_01372, B6N60_04087.
(3) From the substrate of step 1: Octanoyl-[acp] <=> [Glycine cleavage system H]-N6-octanoyl-L-lysine. Octanoyl-[acp] + Glycine cleavage system H <=> [Glycine cleavage system H]-N6-octanoyl-L-lysine + Acyl-carrier protein (R12428, EC 2.3.1.181). Catalysed by lipoyl(octanoyl) transferase: B6N60_03182.
(4) [Glycine cleavage system H]-N6-octanoyl-L-lysine <=> Dihydrolipoylprotein. [Glycine cleavage system H]-N6-octanoyl-L-lysine + [Fe-S] cluster scaffold protein carrying a [4Fe-4S]2+ cluster + 2 S-Adenosyl-L-methionine + 2 Reduced [2Fe-2S] ferredoxin + 8 H+ <=> Dihydrolipoylprotein + [Fe-S] cluster scaffold protein + 2 Hydrogen sulfide + 4 Fe2+ + 2 L-Methionine + 2 5'-Deoxyadenosine + 2 Oxidized [2Fe-2S] ferredoxin (R12424, EC 2.8.1.8). Catalysed by lipoyl synthase: B6N60_01372, B6N60_04087.

C10-C20 isoprenoid biosynthesis, bacteria (module M00364, complete in this genome):
(1) Dimethylallyl diphosphate + Isopentenyl diphosphate <=> Geranyl diphosphate. Dimethylallyl diphosphate + Isopentenyl diphosphate <=> Diphosphate + Geranyl diphosphate (R01658, EC 2.5.1.1). Catalysed by geranylgeranyl diphosphate synthase, type II: B6N60_01903.
(2) Geranyl diphosphate + Isopentenyl diphosphate <=> trans,trans-Farnesyl diphosphate. Geranyl diphosphate + Isopentenyl diphosphate <=> Diphosphate + trans,trans-Farnesyl diphosphate (R02003, EC 2.5.1.10). Catalysed by geranylgeranyl diphosphate synthase, type II: B6N60_01903.
(3) trans,trans-Farnesyl diphosphate + Isopentenyl diphosphate <=> Geranylgeranyl diphosphate. trans,trans-Farnesyl diphosphate + Isopentenyl diphosphate <=> Diphosphate + Geranylgeranyl diphosphate (R02061, EC 2.5.1.29). Catalysed by geranylgeranyl diphosphate synthase, type II: B6N60_01903.

Proline biosynthesis, glutamate => proline (module M00015, complete in this genome):
(1) L-Glutamate <=> L-Glutamyl 5-phosphate. ATP + L-Glutamate <=> ADP + L-Glutamyl 5-phosphate (R00239, EC 2.7.2.11). Catalysed by glutamate 5-kinase: B6N60_02787.
(2) L-Glutamyl 5-phosphate <=> L-Glutamate 5-semialdehyde. L-Glutamate 5-semialdehyde + Orthophosphate + NADP+ <=> L-Glutamyl 5-phosphate + NADPH + H+ (R03313, EC 1.2.1.41). Catalysed by glutamate-5-semialdehyde dehydrogenase: B6N60_00221, B6N60_00697.
(3) L-Glutamate 5-semialdehyde <=> (S)-1-Pyrroline-5-carboxylate. L-Glutamate 5-semialdehyde <=> (S)-1-Pyrroline-5-carboxylate + H2O (R03314). Non-enzymatic.
(4) (S)-1-Pyrroline-5-carboxylate <=> L-Proline. L-Proline + NADP+ <=> (S)-1-Pyrroline-5-carboxylate + NADPH + H+ (R01251, EC 1.5.1.2). Catalysed by pyrroline-5-carboxylate reductase: B6N60_04993.

Acylglycerol degradation (module M00098, complete in this genome):
(1) Triacylglycerol <=> 1,2-Diacyl-sn-glycerol. Triacylglycerol + H2O <=> 1,2-Diacyl-sn-glycerol + Fatty acid (R02250, EC 3.1.1.3). Catalysed by triacylglycerol lipase: B6N60_02473.
(2) 1,2-Diacyl-sn-glycerol <=> 1-Acylglycerol. 1,2-Diacyl-sn-glycerol + H2O <=> 1-Acylglycerol + Fatty acid (R02687, EC 3.1.1.3). Catalysed by triacylglycerol lipase: B6N60_02473.
(3) 1-Acylglycerol <=> Glycerol. 1-Acylglycerol + H2O <=> Glycerol + Fatty acid (R01351, EC 3.1.1.23). Catalysed by acylglycerol lipase: B6N60_04552.

GDP-Man biosynthesis, Fru-6P => GDP-Man (module M01000, complete in this genome):
(1) D-Fructose 6-phosphate <=> D-Mannose 6-phosphate. D-Mannose 6-phosphate <=> D-Fructose 6-phosphate (R00772, EC 5.3.1.8). Catalysed by mannose-6-phosphate isomerase: B6N60_04196, B6N60_05126.
(2) D-Mannose 6-phosphate <=> D-Mannose 1-phosphate (R01818, EC 5.4.2.8). Catalysed by mannose-1-phosphate guanylyltransferase / phosphomannomutase: B6N60_03725.
(3) D-Mannose 1-phosphate <=> GDP-mannose. GTP + D-Mannose 1-phosphate <=> Diphosphate + GDP-mannose (R00885, EC 2.7.7.13). Catalysed by mannose-1-phosphate guanylyltransferase: B6N60_03648; mannose-1-phosphate guanylyltransferase / phosphomannomutase: B6N60_03725.

Cysteine biosynthesis, serine => cysteine (module M00021, complete in this genome):
(1) L-Serine <=> O-Acetyl-L-serine. L-Serine + Acetyl-CoA <=> O-Acetyl-L-serine + CoA (R00586, EC 2.3.1.30). Catalysed by serine O-acetyltransferase: B6N60_03914, B6N60_04437.
(2) O-Acetyl-L-serine + Hydrogen sulfide <=> L-Cysteine. O-Acetyl-L-serine + Hydrogen sulfide <=> L-Cysteine + Acetate (R00897, EC 2.5.1.47). Catalysed by cysteine synthase: B6N60_01522, B6N60_01677, B6N60_01732, B6N60_03655.

Assimilatory nitrate reduction, nitrate => ammonia (module M00531, complete in this genome):
(1) Nitrate <=> Nitrite. Nitrite + H2O + 2 Oxidized ferredoxin <=> Nitrate + 2 Reduced ferredoxin (R00791, EC 1.7.7.2). Catalysed by ferredoxin-nitrate reductase: B6N60_04519.
(2) Nitrite <=> Ammonia. Ammonia + 2 H2O + 6 Oxidized ferredoxin <=> Nitrite + 6 Reduced ferredoxin + 6 H+ (R00790, EC 1.7.7.1). Catalysed by ferredoxin-nitrite reductase: B6N60_03125, B6N60_04517.

Proline degradation, proline => glutamate (module M00970, complete in this genome):
(1) L-Proline <=> (S)-1-Pyrroline-5-carboxylate. L-Proline + Quinone <=> (S)-1-Pyrroline-5-carboxylate + Hydroquinone (R01253, EC 1.5.5.2). Catalysed by RHH-type transcriptional regulator, proline utilization regulon repressor / proline dehydrogenase / delta 1-pyrroline-5-carboxylate dehydrogenase: B6N60_03391.
(2) (S)-1-Pyrroline-5-carboxylate <=> L-Glutamate 5-semialdehyde. L-Glutamate 5-semialdehyde <=> (S)-1-Pyrroline-5-carboxylate + H2O (R03314). Non-enzymatic.
(3) L-Glutamate 5-semialdehyde <=> L-Glutamate. L-Glutamate 5-semialdehyde + NADP+ + H2O <=> L-Glutamate + NADPH + H+ (R13148, EC 1.2.1.88). Catalysed by RHH-type transcriptional regulator, proline utilization regulon repressor / proline dehydrogenase / delta 1-pyrroline-5-carboxylate dehydrogenase: B6N60_03391.

GDP-L-Fuc biosynthesis, GDP-Man => GDP-L-Fuc (module M01016, complete in this genome):
(1) GDP-mannose <=> GDP-4-dehydro-6-deoxy-D-mannose. GDP-mannose <=> GDP-4-dehydro-6-deoxy-D-mannose + H2O (R00888, EC 4.2.1.47). Catalysed by GDPmannose 4,6-dehydratase: B6N60_00749, B6N60_01829.
(2) GDP-4-dehydro-6-deoxy-D-mannose <=> GDP-L-fucose. GDP-L-fucose + NADP+ <=> GDP-4-dehydro-6-deoxy-D-mannose + NADPH + H+ (R05692, EC 1.1.1.271). Catalysed by GDP-L-fucose synthase: B6N60_00750.

Zeaxanthin biosynthesis, lycopene => beta-carotene => zeaxanthin (module M01045, complete in this genome):
(1) Lycopene <=> gamma-Carotene (R05341, EC 5.5.1.19). Catalysed by lycopene cyclase CruA: B6N60_01989; lycopene cyclase CruP: B6N60_02588.
(2) gamma-Carotene <=> beta-Carotene (R03824, EC 5.5.1.19). Catalysed by lycopene cyclase CruA: B6N60_01989; lycopene cyclase CruP: B6N60_02588.
(3) beta-Carotene => beta-Cryptoxanthin. Reaction R07558.
(4) beta-Cryptoxanthin => Zeaxanthin. Reaction R07559.

Cobalamin biosynthesis, anaerobic, uroporphyrinogen III => sirohydrochlorin => cobyrinate a,c-diamide (module M00924, partly present):
(1) Uroporphyrinogen III <=> Precorrin 2. 2 S-Adenosyl-L-methionine + Uroporphyrinogen III <=> 2 S-Adenosyl-L-homocysteine + Precorrin 2 (R03194, EC 2.1.1.107). Catalysed by uroporphyrin-III C-methyltransferase: B6N60_00159, B6N60_00403.
(2) Precorrin 2 <=> Sirohydrochlorin. Reaction R03947.
(3) Sirohydrochlorin <=> Cobalt-sirohydrochlorin. Sirohydrochlorin + Cobalt ion <=> Cobalt-sirohydrochlorin + 2 H+ (R05807, EC 4.99.1.3). Catalysed by sirohydrochlorin cobaltochelatase: B6N60_00158.
(4) Cobalt-sirohydrochlorin <=> Cobalt-factor III. Cobalt-sirohydrochlorin + S-Adenosyl-L-methionine <=> Cobalt-factor III + S-Adenosyl-L-homocysteine (R05808, EC 2.1.1.151). Catalysed by precorrin-2/cobalt-factor-2 C20-methyltransferase: B6N60_03127.
(5) Cobalt-factor III <=> Cobalt-precorrin 4. S-Adenosyl-L-methionine + Cobalt-factor III + Reduced acceptor <=> S-Adenosyl-L-homocysteine + Cobalt-precorrin 4 + Acceptor (R11580, EC 2.1.1.272). Catalysed by cobalt-precorrin 5A hydrolase / cobalt-factor III methyltransferase / precorrin-3B C17-methyltransferase: B6N60_03128.
(6) Cobalt-precorrin 4 <=> Cobalt-precorrin 5A. Cobalt-precorrin 4 + S-Adenosyl-L-methionine <=> Cobalt-precorrin 5A + S-Adenosyl-L-homocysteine (R05810, EC 2.1.1.271). Catalysed by precorrin-4/cobalt-precorrin-4 C11-methyltransferase: B6N60_02255.
(7) Cobalt-precorrin 5A <=> Cobalt-precorrin 5B. Cobalt-precorrin 5A + H2O <=> Cobalt-precorrin 5B + Acetaldehyde (R07772, EC 3.7.1.12). Catalysed by cobalt-precorrin 5A hydrolase / cobalt-factor III methyltransferase / precorrin-3B C17-methyltransferase: B6N60_03128.
(8) Cobalt-precorrin 5B <=> Cobalt-precorrin 6. Cobalt-precorrin 5B + S-Adenosyl-L-methionine <=> Cobalt-precorrin 6 + S-Adenosyl-L-homocysteine (R07773, EC 2.1.1.195). Catalysed by cobalt-precorrin-5B (C1)-methyltransferase: B6N60_01876.
(9) Cobalt-precorrin 6 <=> Cobalt-dihydro-precorrin 6. Cobalt-precorrin 6 + NADH + H+ <=> Cobalt-dihydro-precorrin 6 + NAD+ (R05812, EC 1.3.1.106). Catalysed by precorrin-6A/cobalt-precorrin-6A reductase: B6N60_03042.
(10) Cobalt-dihydro-precorrin 6 <=> Cobalt-precorrin 7. Cobalt-dihydro-precorrin 6 + S-Adenosyl-L-methionine <=> Cobalt-precorrin 7 + S-Adenosyl-L-homocysteine + CO2 (R07774, EC 2.1.1.196). Catalysed by precorrin-6B C5,15-methyltransferase / cobalt-precorrin-6B C5,C15-methyltransferase: B6N60_02397; cobalt-precorrin-6B (C15)-methyltransferase: B6N60_00980.
(11) Cobalt-precorrin 7 <=> Cobalt-precorrin 8. Cobalt-precorrin 7 + S-Adenosyl-L-methionine <=> Cobalt-precorrin 8 + S-Adenosyl-L-homocysteine (R07775, EC 2.1.1.289). Catalysed by precorrin-6B C5,15-methyltransferase / cobalt-precorrin-6B C5,C15-methyltransferase: B6N60_02397.
(12) Cobalt-precorrin 8 <=> Cobyrinate (R05814, EC 5.4.99.60). Catalysed by precorrin-8X/cobalt-precorrin-8 methylmutase: B6N60_01031, B6N60_03064, B6N60_03126.
(13) Cobyrinate <=> Cob(II)yrinate a,c diamide. Cobyrinate + 2 L-Glutamine + 2 ATP + 2 H2O <=> Cob(II)yrinate a,c diamide + 2 L-Glutamate + 2 ADP + 2 Orthophosphate (R05815, EC 6.3.5.11). Catalysed by cobyrinic acid a,c-diamide synthase: B6N60_03859.

Tocopherol/tocotorienol biosynthesis, homogentisate + phytyl/geranylgeranyl-PP => tocopherol/tocotorienol (module M00112, partly present):
(1) Phytyl diphosphate + Homogentisate <=> 2-Methyl-6-phytylquinol. Phytyl diphosphate + Homogentisate <=> 2-Methyl-6-phytylquinol + Diphosphate + CO2 (R07500, EC 2.5.1.115). Catalysed by homogentisate phytyltransferase / homogentisate geranylgeranyltransferase: B6N60_00406.
(2) 2-Methyl-6-phytylquinol <=> 2,3-Dimethyl-5-phytylquinol. Reaction R07501.
(3) 2,3-Dimethyl-5-phytylquinol <=> gamma-Tocopherol (R07502, EC 5.5.1.24). Catalysed by tocopherol cyclase: B6N60_00008.
(4) gamma-Tocopherol <=> alpha-Tocopherol. S-Adenosyl-L-methionine + gamma-Tocopherol <=> S-Adenosyl-L-homocysteine + alpha-Tocopherol (R07236, EC 2.1.1.95). Catalysed by tocopherol O-methyltransferase: B6N60_00407.
(5) From the product of step 1: 2-Methyl-6-phytylquinol <=> delta-Tocopherol (R07503, EC 5.5.1.24). Catalysed by tocopherol cyclase: B6N60_00008.
(6) delta-Tocopherol <=> beta-Tocopherol. delta-Tocopherol + S-Adenosyl-L-methionine <=> beta-Tocopherol + S-Adenosyl-L-homocysteine (R07504, EC 2.1.1.95). Catalysed by tocopherol O-methyltransferase: B6N60_00407.
(7) From the substrate of step 1: Geranylgeranyl diphosphate + Homogentisate <=> 6-Geranylgeranyl-2-methylbenzene-1,4-diol. Geranylgeranyl diphosphate + Homogentisate <=> Diphosphate + 6-Geranylgeranyl-2-methylbenzene-1,4-diol + CO2 (R10708, EC 2.5.1.116). Catalysed by homogentisate phytyltransferase / homogentisate geranylgeranyltransferase: B6N60_00406.
(8) 6-Geranylgeranyl-2-methylbenzene-1,4-diol <=> 6-Geranylgeranyl-2,3-dimethylbenzene-1,4-diol. Reaction R10710.
(9) 6-Geranylgeranyl-2,3-dimethylbenzene-1,4-diol <=> gamma-Tocotrienol. gamma-Tocotrienol <=> 6-Geranylgeranyl-2,3-dimethylbenzene-1,4-diol (R10624, EC 5.5.1.24). Catalysed by tocopherol cyclase: B6N60_00008.
(10) gamma-Tocotrienol <=> alpha-Tocotrienol. S-Adenosyl-L-methionine + gamma-Tocotrienol <=> S-Adenosyl-L-homocysteine + alpha-Tocotrienol (R10491, EC 2.1.1.95). Catalysed by tocopherol O-methyltransferase: B6N60_00407.
(11) From the product of step 7: 6-Geranylgeranyl-2-methylbenzene-1,4-diol <=> delta-Tocotrienol. delta-Tocotrienol <=> 6-Geranylgeranyl-2-methylbenzene-1,4-diol (R10623, EC 5.5.1.24). Catalysed by tocopherol cyclase: B6N60_00008.
(12) delta-Tocotrienol <=> beta-Tocotrienol. S-Adenosyl-L-methionine + delta-Tocotrienol <=> S-Adenosyl-L-homocysteine + beta-Tocotrienol (R10492, EC 2.1.1.95). Catalysed by tocopherol O-methyltransferase: B6N60_00407.

Tetrahydrofolate biosynthesis, GTP => THF (module M00126, partly present):
(1) GTP <=> Formamidopyrimidine nucleoside triphosphate. Reaction R00428 (B6N60_03100, B6N60_03590), as in step 1 of module M00988.
(2) Formamidopyrimidine nucleoside triphosphate <=> 2,5-Diaminopyrimidine nucleoside triphosphate. Reaction R05046 (B6N60_03100, B6N60_03590), as in step 2 of module M00988.
(3) 2,5-Diaminopyrimidine nucleoside triphosphate <=> 2,5-Diamino-6-(5'-triphosphoryl-3',4'-trihydroxy-2'-oxopentyl)-amino-4-oxopyrimidine. Reaction R05048 (B6N60_03100, B6N60_03590), as in step 3 of module M00988.
(4) 2,5-Diamino-6-(5'-triphosphoryl-3',4'-trihydroxy-2'-oxopentyl)-amino-4-oxopyrimidine <=> 7,8-Dihydroneopterin 3'-triphosphate. Reaction R04639 (B6N60_03100, B6N60_03590), as in step 4 of module M00988.
(5) 7,8-Dihydroneopterin 3'-triphosphate <=> Dihydroneopterin phosphate. Reaction R04638.
(6) Dihydroneopterin phosphate <=> 7,8-Dihydroneopterin. Reaction R04621.
  Alternative to steps 5-6: 7,8-Dihydroneopterin 3'-triphosphate <=> 7,8-Dihydroneopterin. 7,8-Dihydroneopterin 3'-triphosphate + 3 H2O <=> 7,8-Dihydroneopterin + 3 Orthophosphate (R04620, EC 3.1.3.1). Catalysed by alkaline phosphatase D: B6N60_02544.
(7) 7,8-Dihydroneopterin <=> 6-(Hydroxymethyl)-7,8-dihydropterin. 7,8-Dihydroneopterin <=> Glycolaldehyde + 6-(Hydroxymethyl)-7,8-dihydropterin (R03504, EC 4.1.2.25). Catalysed by 7,8-dihydroneopterin aldolase/epimerase/oxygenase: B6N60_02720.
(8) 6-(Hydroxymethyl)-7,8-dihydropterin <=> 6-Hydroxymethyl-7,8-dihydropterin diphosphate. ATP + 6-(Hydroxymethyl)-7,8-dihydropterin <=> AMP + 6-Hydroxymethyl-7,8-dihydropterin diphosphate (R03503, EC 2.7.6.3). Catalysed by 2-amino-4-hydroxy-6-hydroxymethyldihydropteridine diphosphokinase: B6N60_03615.
(9) From the product of step 7: 6-(Hydroxymethyl)-7,8-dihydropterin <=> Dihydropteroate. 6-(Hydroxymethyl)-7,8-dihydropterin + 4-Aminobenzoate <=> Dihydropteroate + H2O (R03066, EC 2.5.1.15). Catalysed by dihydropteroate synthase: B6N60_03745.
(10) From the product of step 8: 6-Hydroxymethyl-7,8-dihydropterin diphosphate <=> Dihydropteroate. 6-Hydroxymethyl-7,8-dihydropterin diphosphate + 4-Aminobenzoate <=> Diphosphate + Dihydropteroate (R03067, EC 2.5.1.15). Catalysed by dihydropteroate synthase: B6N60_03745.
(11) Dihydropteroate <=> Dihydrofolate. ATP + Dihydropteroate + L-Glutamate <=> ADP + Orthophosphate + Dihydrofolate (R02237, EC 6.3.2.12, 6.3.2.17). Catalysed by dihydrofolate synthase / folylpolyglutamate synthase: B6N60_03886.
(12) Dihydrofolate <=> Tetrahydrofolate. Reaction R00936 or R00939.

Citrate cycle (TCA cycle, Krebs cycle) (module M00009, partly present):
(1) Acetyl-CoA + Oxaloacetate <=> Citrate. Reaction R00351 (B6N60_01325), as in step 1 of module M00010.
(2) Citrate <=> Isocitrate. Reaction R01325 (B6N60_04242), as in step 2 of module M00010. Then: Reaction R01900 (B6N60_04242), as in step 2 of module M00010. Alternatively: Reaction R01324 (B6N60_04242), as in step 2 of module M00010.
(3) Isocitrate <=> 2-Oxoglutarate. Reaction R01899 (B6N60_02779), as in step 3 of module M00010. Then: Reaction R00268 (B6N60_02779), as in step 3 of module M00010. Alternatively: Reaction R00267 (B6N60_02779), as in step 3 of module M00010.
(4) 2-Oxoglutarate + Enzyme N6-(lipoyl)lysine => [Dihydrolipoyllysine-residue succinyltransferase] S-succinyldihydrolipoyllysine. Reaction R00621 then R03316 or R01700.
(5) [Dihydrolipoyllysine-residue succinyltransferase] S-succinyldihydrolipoyllysine => Succinyl-CoA + Enzyme N6-(dihydrolipoyl)lysine. Reaction R02570.
(6) Enzyme N6-(dihydrolipoyl)lysine <=> Enzyme N6-(lipoyl)lysine. Reaction R07618 (B6N60_02512), as in step 4 of module M00307.
(7) Succinyl-CoA <=> Succinate. ATP + Succinate + CoA <=> ADP + Orthophosphate + Succinyl-CoA (R00405, EC 6.2.1.5). Catalysed by succinyl-CoA synthetase alpha subunit: B6N60_00326; succinyl-CoA synthetase beta subunit: B6N60_00325.
(8) Succinate <=> Fumarate. Quinone + Succinate <=> Hydroquinone + Fumarate (R02164, EC 1.3.5.1). Catalysed by succinate dehydrogenase flavoprotein subunit: B6N60_02496; succinate dehydrogenase iron-sulfur subunit: B6N60_02793; succinate dehydrogenase cytochrome b subunit: B6N60_01390.
(9) Fumarate <=> (S)-Malate. Reaction R01082.
(10) (S)-Malate <=> Oxaloacetate. Reaction R00342 or R00361.

Valine/isoleucine biosynthesis, pyruvate => valine / 2-oxobutanoate => isoleucine (module M00019, partly present):
(1) Pyruvate <=> (S)-2-Acetolactate. (S)-2-Acetolactate + CO2 <=> 2 Pyruvate (R00226, EC 2.2.1.6). Catalysed by acetolactate synthase I/II/III large subunit: B6N60_04013, B6N60_05254; acetolactate synthase I/III small subunit: B6N60_01720.
(2) (S)-2-Acetolactate <=> 3-Hydroxy-3-methyl-2-oxobutanoic acid (R05071, EC 1.1.1.86). Catalysed by ketol-acid reductoisomerase: B6N60_01365.
(3) 3-Hydroxy-3-methyl-2-oxobutanoic acid => (R)-2,3-Dihydroxy-3-methylbutanoate. (R)-2,3-Dihydroxy-3-methylbutanoate + NADP+ <=> 3-Hydroxy-3-methyl-2-oxobutanoic acid + NADPH + H+ (R04440, EC 1.1.1.86). Catalysed by ketol-acid reductoisomerase: B6N60_01365.
  Alternative to steps 2-3: (S)-2-Acetolactate => (R)-2,3-Dihydroxy-3-methylbutanoate. (R)-2,3-Dihydroxy-3-methylbutanoate + NADP+ <=> (S)-2-Acetolactate + NADPH + H+ (R04439, EC 1.1.1.86). Catalysed by ketol-acid reductoisomerase: B6N60_01365.
(4) (R)-2,3-Dihydroxy-3-methylbutanoate <=> 3-Methyl-2-oxobutanoic acid. (R)-2,3-Dihydroxy-3-methylbutanoate <=> 3-Methyl-2-oxobutanoic acid + H2O (R04441, EC 4.2.1.9). Catalysed by dihydroxy-acid dehydratase: B6N60_01368.
(5) 3-Methyl-2-oxobutanoic acid <=> L-Valine. Reaction R01214.
(6) New starting compound: 2-Oxobutanoate <=> (S)-2-Aceto-2-hydroxybutanoate. Pyruvate + 2-Oxobutanoate <=> (S)-2-Aceto-2-hydroxybutanoate + CO2 (R08648, EC 2.2.1.6). Catalysed by acetolactate synthase I/II/III large subunit: B6N60_04013, B6N60_05254; acetolactate synthase I/III small subunit: B6N60_01720.
(7) (S)-2-Aceto-2-hydroxybutanoate <=> (R)-3-Hydroxy-3-methyl-2-oxopentanoate (R05069, EC 1.1.1.86). Catalysed by ketol-acid reductoisomerase: B6N60_01365.
(8) (R)-3-Hydroxy-3-methyl-2-oxopentanoate => (R)-2,3-Dihydroxy-3-methylpentanoate. (R)-2,3-Dihydroxy-3-methylpentanoate + NADP+ <=> (R)-3-Hydroxy-3-methyl-2-oxopentanoate + NADPH + H+ (R05068, EC 1.1.1.86). Catalysed by ketol-acid reductoisomerase: B6N60_01365.
(9) (R)-2,3-Dihydroxy-3-methylpentanoate <=> (S)-3-Methyl-2-oxopentanoic acid. (R)-2,3-Dihydroxy-3-methylpentanoate <=> (S)-3-Methyl-2-oxopentanoic acid + H2O (R05070, EC 4.2.1.9). Catalysed by dihydroxy-acid dehydratase: B6N60_01368.
(10) (S)-3-Methyl-2-oxopentanoic acid <=> L-Isoleucine. Reaction R02199.

Histidine biosynthesis, PRPP => histidine (module M00026, partly present):
(1) 5-Phospho-alpha-D-ribose 1-diphosphate <=> 1-(5-Phospho-D-ribosyl)-ATP. 1-(5-Phospho-D-ribosyl)-ATP + Diphosphate <=> ATP + 5-Phospho-alpha-D-ribose 1-diphosphate (R01071, EC 2.4.2.17). Catalysed by ATP phosphoribosyltransferase: B6N60_03643.
(2) 1-(5-Phospho-D-ribosyl)-ATP <=> Phosphoribosyl-AMP. 1-(5-Phospho-D-ribosyl)-ATP + H2O <=> Phosphoribosyl-AMP + Diphosphate (R04035, EC 3.6.1.31). Catalysed by phosphoribosyl-AMP cyclohydrolase / phosphoribosyl-ATP pyrophosphohydrolase: B6N60_00277.
(3) Phosphoribosyl-AMP <=> 5-(5-Phospho-D-ribosylaminoformimino)-1-(5-phosphoribosyl)-imidazole-4-carboxamide. Phosphoribosyl-AMP + H2O <=> 5-(5-Phospho-D-ribosylaminoformimino)-1-(5-phosphoribosyl)-imidazole-4-carboxamide (R04037, EC 3.5.4.19). Catalysed by phosphoribosyl-AMP cyclohydrolase / phosphoribosyl-ATP pyrophosphohydrolase: B6N60_00277.
(4) 5-(5-Phospho-D-ribosylaminoformimino)-1-(5-phosphoribosyl)-imidazole-4-carboxamide <=> N-(5'-Phospho-D-1'-ribulosylformimino)-5-amino-1-(5''-phospho-D-ribosyl)-4-imidazolecarboxamide (R04640, EC 5.3.1.16). Catalysed by phosphoribosylformimino-5-aminoimidazole carboxamide ribotide isomerase: B6N60_03143.
(5) N-(5'-Phospho-D-1'-ribulosylformimino)-5-amino-1-(5''-phospho-D-ribosyl)-4-imidazolecarboxamide <=> D-erythro-1-(Imidazol-4-yl)glycerol 3-phosphate. N-(5'-Phospho-D-1'-ribulosylformimino)-5-amino-1-(5''-phospho-D-ribosyl)-4-imidazolecarboxamide + L-Glutamine <=> D-erythro-1-(Imidazol-4-yl)glycerol 3-phosphate + 1-(5'-Phosphoribosyl)-5-amino-4-imidazolecarboxamide + L-Glutamate (R04558, EC 4.3.2.10). Catalysed by imidazole glycerol-phosphate synthase subunit HisF: B6N60_00880; imidazole glycerol-phosphate synthase subunit HisH: B6N60_00843.
(6) D-erythro-1-(Imidazol-4-yl)glycerol 3-phosphate <=> 3-(Imidazol-4-yl)-2-oxopropyl phosphate. D-erythro-1-(Imidazol-4-yl)glycerol 3-phosphate <=> 3-(Imidazol-4-yl)-2-oxopropyl phosphate + H2O (R03457, EC 4.2.1.19). Catalysed by imidazoleglycerol-phosphate dehydratase: B6N60_05045.
(7) 3-(Imidazol-4-yl)-2-oxopropyl phosphate <=> L-Histidinol phosphate. L-Histidinol phosphate + 2-Oxoglutarate <=> 3-(Imidazol-4-yl)-2-oxopropyl phosphate + L-Glutamate (R03243, EC 2.6.1.9). Catalysed by histidinol-phosphate aminotransferase: B6N60_00801, B6N60_03069.
(8) L-Histidinol phosphate <=> L-Histidinol. Reaction R03013.
(9) L-Histidinol <=> L-Histidinal. L-Histidinol + NAD+ <=> L-Histidinal + NADH + H+ (R03012, EC 1.1.1.23). Catalysed by histidinol dehydrogenase: B6N60_03170.
(10) L-Histidinal <=> L-Histidine. L-Histidinal + H2O + NAD+ <=> L-Histidine + NADH + H+ (R01163, EC 1.1.1.23). Catalysed by histidinol dehydrogenase: B6N60_03170.

Reductive citrate cycle (Arnon-Buchanan cycle) (module M00173, partly present):
(1) Acetyl-CoA <=> Pyruvate. Reaction R01196 (B6N60_01083, B6N60_04371), as in the alternative to steps 1-3 of module M00307. Alternatively: Reaction R10866 (B6N60_01083, B6N60_04371), as in the alternative to steps 1-3 of module M00307.
(2) Pyruvate <=> Phosphoenolpyruvate. ATP + Pyruvate + H2O <=> AMP + Phosphoenolpyruvate + Orthophosphate (R00199, EC 2.7.9.2). Catalysed by pyruvate, water dikinase: B6N60_01076, B6N60_01858, B6N60_03205, B6N60_05222.
(3) Phosphoenolpyruvate <=> Oxaloacetate. Orthophosphate + Oxaloacetate <=> H2O + Phosphoenolpyruvate + CO2 (R00345, EC 4.1.1.31). Catalysed by phosphoenolpyruvate carboxylase: B6N60_02870.
(4) Oxaloacetate <=> (S)-Malate. Reaction R00342.
(5) (S)-Malate <=> Fumarate. Reaction R01082.
(6) Fumarate <=> Succinate. Reaction R02164 (B6N60_02496, B6N60_02793, B6N60_01390), as in step 8 of module M00009.
(7) Succinate <=> Succinyl-CoA. Reaction R00405 (B6N60_00326, B6N60_00325), as in step 7 of module M00009.
(8) Succinyl-CoA <=> 2-Oxoglutarate. Reaction R01197.
(9) 2-Oxoglutarate <=> Isocitrate. Reaction R00267 (B6N60_02779), as in step 3 of module M00010.
(10) Isocitrate <=> cis-Aconitate. Reaction R01900 (B6N60_04242), as in step 2 of module M00010.
(11) cis-Aconitate <=> Citrate. Reaction R01325 (B6N60_04242), as in step 2 of module M00010.
(12) Citrate <=> (3S)-Citryl-CoA. Reaction R01322.
(13) (3S)-Citryl-CoA <=> Oxaloacetate + Acetyl-CoA. Reaction R00354.

Photorespiration (module M00532, partly present):
(1) D-Ribulose 1,5-bisphosphate <=> 2-Phosphoglycolate + 3-Phospho-D-glycerate. D-Ribulose 1,5-bisphosphate + Oxygen <=> 3-Phospho-D-glycerate + 2-Phosphoglycolate (R03140, EC 4.1.1.39). Catalysed by ribulose-bisphosphate carboxylase large chain: B6N60_01138; ribulose-bisphosphate carboxylase small chain: B6N60_01136.
(2) 2-Phosphoglycolate <=> Glycolate. 2-Phosphoglycolate + H2O <=> Glycolate + Orthophosphate (R01334, EC 3.1.3.18). Catalysed by phosphoglycolate phosphatase: B6N60_01498, B6N60_01620.
(3) Glycolate + Oxygen <=> Glyoxylate + Hydrogen peroxide (R00475, EC 1.1.3.15). Catalysed by glycolate dehydrogenase FAD-linked subunit: B6N60_04803; glycolate dehydrogenase FAD-binding subunit: B6N60_03071; glycolate dehydrogenase iron-sulfur subunit: B6N60_03070.
(4) Hydrogen peroxide => Oxygen. Reaction R00009.
(5) From the product of step 3: Glyoxylate + L-Glutamate <=> 2-Oxoglutarate + Glycine. Glycine + 2-Oxoglutarate <=> Glyoxylate + L-Glutamate (R00372, EC 2.6.1.44). Catalysed by alanine-glyoxylate transaminase / serine-glyoxylate transaminase / serine-pyruvate transaminase: B6N60_05073.
  Alternative to step 5: Glyoxylate <=> Glycine. L-Alanine + Glyoxylate <=> Pyruvate + Glycine (R00369, EC 2.6.1.44). Catalysed by alanine-glyoxylate transaminase / serine-glyoxylate transaminase / serine-pyruvate transaminase: B6N60_05073.
(6) Glycine <=> L-Serine. 5,10-Methylenetetrahydrofolate + Glycine + H2O <=> Tetrahydrofolate + L-Serine (R00945, EC 2.1.2.1). Catalysed by glycine hydroxymethyltransferase: B6N60_01835.
(7) L-Serine + Glyoxylate <=> Hydroxypyruvate + Glycine (R00588, EC 2.6.1.45). Catalysed by alanine-glyoxylate transaminase / serine-glyoxylate transaminase / serine-pyruvate transaminase: B6N60_05073.
(8) Hydroxypyruvate <=> D-Glycerate. Reaction R01388 or R01392.
(9) D-Glycerate <=> 3-Phospho-D-glycerate. ATP + D-Glycerate <=> ADP + 3-Phospho-D-glycerate (R01514, EC 2.7.1.31). Catalysed by D-glycerate 3-kinase: B6N60_01977.
(10) From the product of step 7: Glycine <=> Ammonia. Reaction R01221 (B6N60_01598, B6N60_02512, B6N60_01600, B6N60_01599), as in step 4 of module M00621.

Cobalamin biosynthesis, aerobic, uroporphyrinogen III => precorrin 2 => cobyrinate a,c-diamide (module M00925, partly present):
(1) Uroporphyrinogen III <=> Precorrin 2. Reaction R03194 (B6N60_00159, B6N60_00403), as in step 1 of module M00924.
(2) Precorrin 2 <=> Precorrin 3A. S-Adenosyl-L-methionine + Precorrin 2 <=> S-Adenosyl-L-homocysteine + Precorrin 3A + H+ (R03948, EC 2.1.1.130). Catalysed by precorrin-2/cobalt-factor-2 C20-methyltransferase: B6N60_03127.
(3) Precorrin 3A <=> Precorrin 3B. Reaction R05217.
(4) Precorrin 3B <=> Precorrin 4. S-Adenosyl-L-methionine + Precorrin 3B <=> S-Adenosyl-L-homocysteine + Precorrin 4 (R05180, EC 2.1.1.131). Catalysed by cobalt-precorrin 5A hydrolase / cobalt-factor III methyltransferase / precorrin-3B C17-methyltransferase: B6N60_03128.
(5) Precorrin 4 <=> Precorrin 5. S-Adenosyl-L-methionine + Precorrin 4 <=> S-Adenosyl-L-homocysteine + Precorrin 5 (R05181, EC 2.1.1.133). Catalysed by precorrin-4/cobalt-precorrin-4 C11-methyltransferase: B6N60_02255.
(6) Precorrin 5 <=> Precorrin 6X. Reaction R05219.
(7) Precorrin 6X <=> Precorrin 6Y. Precorrin 6Y + NADP+ <=> Precorrin 6X + NADPH + H+ (R05150, EC 1.3.1.54). Catalysed by precorrin-6A/cobalt-precorrin-6A reductase: B6N60_03042.
